Organism: Mus musculus
Category: Metabolic

## Description
A triglyceride (TG, triacylglycerol, TAG, or triacylglyceride) is an ester derived from glycerol and three fatty acids. Triglycerides are the main constituents of body fat in humans and other animals, as well as vegetable fat. They are also present in the blood to enable the bidirectional transference of adipose fat and blood glucose from the liver, and are a major component of human skin oils (Wikipedia). De novo biosynthesis of triglycerides is also known as the phosphatidic acid pathway, and it is mainly associated with the liver and adipose tissue. All membrane-localized enzymes are coloured dark green in the image. First, dihydroxyacetone phosphate (or glycerone phosphate) from glycolysis is used by the cytosolic enzyme glycerol-3-phosphate dehydrogenase [NAD(+)] to synthesize sn-glycerol 3-phosphate. Second, the mitochondrial outer membrane enzyme glycerol-3-phosphate acyltransferase esterifies an acyl-group to the sn-1 position of sn-glycerol 3-phosphate to form 1-acyl-sn-glycerol 3-phosphate (lysophosphatidic acid or LPA). The next three steps are localized to the endoplasmic reticulum membrane. The enzyme 1-acyl-sn-glycerol-3-phosphate acyltransferase converts LPA into phosphatidic acid (1,2-diacyl-sn-glycerol 3-phosphate) by esterifying an acyl-group to the sn-2 position of the glycerol backbone. Next, magnesium-dependent phosphatidate phosphatase catalyzes the conversion of phosphatidic acid into diacylglycerol. Last, the enzyme diacylglycerol O-acyltransferase synthesizes triacylglycerol from diacylglycerol and a fatty acyl-CoA.

## Steps
1. NADH + Dihydroxyacetone phosphate + Hydrogen Ion => NAD + Glycerol 3-phosphate; catalyst: Glycerol-3-phosphate dehydrogenase [NAD(+)], cytoplasmic (Gpd1)
2. Octanoyl-CoA + Glycerol 3-phosphate => Coenzyme A + LPA(8:0/0:0); catalyst: Glycerol-3-phosphate acyltransferase 1, mitochondrial (Gpam)
3. Transport: LPA(8:0/0:0) [Mitochondrial Outer Membrane] => LPA(8:0/0:0) [Endoplasmic Reticulum Membrane]
4. LPA(8:0/0:0) + Isooctadecanoyl-CoA => Coenzyme A + PA(8:0/i-18:0); catalyst: 1-acyl-sn-glycerol-3-phosphate acyltransferase beta (Agpat2)
5. Water + PA(8:0/i-18:0) => DG(8:0/i-18:0/0:0) + Phosphate; catalyst: Phosphatidate phosphatase LPIN1 (Lpin1)
6. Isotetracosanoyl-CoA + DG(8:0/i-18:0/0:0) => Coenzyme A + TG(8:0/i-18:0/i-24:0); catalyst: Diacylglycerol O-acyltransferase 1 (Dgat1)

## Linked pathways
Glycolysis via Dihydroxyacetone phosphate

## Proteins
Diacylglycerol O-acyltransferase 1 (Dgat1, Q9Z2A7); Glycerol-3-phosphate acyltransferase 1, mitochondrial (Gpam, Q61586); Phosphatidate phosphatase LPIN1 (Lpin1, Q91ZP3); 1-acyl-sn-glycerol-3-phosphate acyltransferase beta (Agpat2, Q8K3K7); Glycerol-3-phosphate dehydrogenase [NAD(+)], cytoplasmic (Gpd1, P13707)

## Metabolites
Coenzyme A; DG(8:0/i-18:0/0:0); Dihydroxyacetone phosphate; Glycerol 3-phosphate; Hydrogen Ion; Isooctadecanoyl-CoA; Isotetracosanoyl-CoA; LPA(8:0/0:0); NAD; NADH; Octanoyl-CoA; PA(8:0/i-18:0); Phosphate; TG(8:0/i-18:0/i-24:0); Water

Pathway: De Novo Triacylglycerol Biosynthesis TG(8:0/i-18:0/i-24:0) (SMP0103039, PW104079)